119602.564 (emmamglass/Bacterial_Pathogens_GENRE_Database): Methane metabolism
Organism: Streptococcus dysgalactiae subsp. equisimilis
8 reactions and 8 genes.
The model file names no subsystems; reactions are grouped by the subsystem or pathway that their identifiers have in BiGG, VMH, KEGG or MetaCyc, so a group may be only a fragment of its pathway.
Identifiers like sds:SDEG_0336 are KEGG genes, often of other species, which seem to stand in for this genome's matching genes.

- Glycerone-phosphate + Glyceraldehyde3-phosphate <=> D-fructose-1,6-bisphosphate in the cytosol. Fructose-Bisphosphate Aldolase, Putative (EC 4.1.2.13), encoded by sds:SDEG_0336 or sds:SDEG_0308.
- ATP + D-fructose-6-phosphate <=> ADP + H+ + D-fructose-1,6-bisphosphate in the cytosol. Phosphofructokinase (EC 2.7.1.11), encoded by sds:SDEG_1095.
- H2O + D-fructose-1,6-bisphosphate <=> Phosphate + D-fructose-6-phosphate in the cytosol. Fructose-1,6-Bisphosphatase, Putative / D-Fructose-1,6-Bisphosphate 1-Phosphohydrolase, Putative / Fbpase, Putative (EC 3.1.3.11), encoded by sdc:SDSE_0701.
- S-Formylglutathione + H2O <=> Formate + GSH + H+ in the cytosol. S-FORMYLGLUTATHIONE-HYDROLASE-RXN (EC 3.1.2.12), encoded by pgi:PG_0425.
- H2O + Formylmethanofuran <=> Formate + Methanofuran in the cytosol. rxn07849 (EC 1.2.99.5), encoded by mhi:Mhar_0798.
- Formylmethanofuran + H2O + A <=> Methanofuran + CO2 + AH2 in the cytosol. Formylmethanofuran:(acceptor) oxidoreductase (EC 1.2.99.5), encoded by mhi:Mhar_0798.
- H4MPT + L-Serine <=> 5,10-Methylenetetrahydromethanopterin + H2O + Glycine in the cytosol. 5,10-methylenetetrahydromethanopterin:glycine hydroxymethyltransferase (EC 2.1.2.-, 2.1.2.1), encoded by sds:SDEG_0904.
- 7,8-didemethyl-8-hydroxy-5-deazariboflavin + lactyl-(2)-diphospho-(5')-guanosine => 10-[(2S,3S,4R)-5-{[(1S)-1-carboxylatoethyl phosphonato]oxy}-2,3,4-trihydroxypentyl]-8-hydroxy- 2,4-dioxo-2H,3H,4H,10H-pyrimido[4,5-b]quinolin-3-ide + H+ + GMP in the cytosol. (2S)-Lactyl-2-Diphospho-5'-Guanosine:7,8-Didemethyl-8-Hydroxy-5-Deazariboflavin Lactylphosphotransferase (EC 2.7.8.28), encoded by mvn:Mevan_1392.